Cardiolipin Biosynthesis CL(18:2(9Z,12Z)/16:0/16:1(9Z)/18:2(9Z,12Z)) (SMP0656663)

Organism: Rattus norvegicus
Category: Metabolite Pathway / Metabolic
Propagated by homology from SMP0216857

Summary
Cardiolipin (CL) is an important component of the inner mitochondrial membrane where it constitutes about 20% of the total lipid composition. It is essential for the optimal function of numerous enzymes that are involved in mitochondrial energy metabolism (Wikipedia). Cardiolipin biosynthesis occurs mainly in the mitochondria, but there also exists an alternative synthesis route for CDP-diacylglycerol that takes place in the endoplasmic reticulum. This second route may supplement this pathway. All membrane-localized enzymes are coloured dark green in the image. First, dihydroxyacetone phosphate (or glycerone phosphate) from glycolysis is used by the cytosolic enzyme glycerol-3-phosphate dehydrogenase [NAD(+)] to synthesize sn-glycerol 3-phosphate. Second, the mitochondrial outer membrane enzyme glycerol-3-phosphate acyltransferase esterifies an acyl-group to the sn-1 position of sn-glycerol 3-phosphate to form 1-acyl-sn-glycerol 3-phosphate (lysophosphatidic acid or LPA). Third, the enzyme 1-acyl-sn-glycerol-3-phosphate acyltransferase converts LPA into phosphatidic acid (PA or 1,2-diacyl-sn-glycerol 3-phosphate) by esterifying an acyl-group to the sn-2 position of the glycerol backbone. PA is then transferred to the inner mitochondrial membrane to continue cardiolipin synthesis. Fourth, magnesium-dependent phosphatidate cytidylyltransferase catalyzes the conversion of PA into CDP-diacylglycerol. Fifth, CDP-diacylglycerol--glycerol-3-phosphate 3-phosphatidyltransferase synthesizes phosphatidylglycerophosphate (PGP). Sixth, phosphatidylglycerophosphatase and protein-tyrosine phosphatase dephosphorylates PGP to form phosphatidylglycerol (PG). Last, cardiolipin synthase catalyzes the synthesis of cardiolipin by transferring a phosphatidyl group from a second CDP-diacylglycerol to PG. It requires a divalent metal cation cofactor.

References
PMID 15057822, PMID 22673903, PMID 15489334, PMID 15632090